Pathway: Glycine, serine and threonine metabolism - Pseudoalteromonas sp. SM9913
KEGG pathway psm00260
Organism: Pseudoalteromonas sp. SM9913 (Prokaryotes > Bacteria > other Gammaproteobacteria > Pseudoalteromonas)
Projected from a reference pathway through KEGG orthologs, so not all of it need apply to this organism.
Class: Metabolism > Amino acid metabolism

Serine is derived from 3-phospho-D-glycerate, an intermediate of glycolysis, and glycine is derived from serine. Threonine is an essential amino acid, which animals cannot synthesize. In bacteria and plants, threonine is derived from aspartate.

Threonine biosynthesis, aspartate => homoserine => threonine (module M00018, complete in this genome):
1) L-Aspartate => 4-Phospho-L-aspartate. ATP + L-Aspartate <=> ADP + 4-Phospho-L-aspartate (R00480, EC 2.7.2.4). Catalysed by aspartate kinase: lysC (PSM_A1765), lysC (PSM_A0580); bifunctional aspartokinase / homoserine dehydrogenase 1: thrA (PSM_A0697); bifunctional aspartokinase / homoserine dehydrogenase 2: PSM_A0303.
2) 4-Phospho-L-aspartate => L-Aspartate 4-semialdehyde. L-Aspartate 4-semialdehyde + Orthophosphate + NADP+ <=> 4-Phospho-L-aspartate + NADPH + H+ (R02291, EC 1.2.1.11). Catalysed by aspartate-semialdehyde dehydrogenase: asd (PSM_B0611), asd (PSM_A2143).
3) L-Aspartate 4-semialdehyde <=> L-Homoserine. L-Homoserine + NAD+ <=> L-Aspartate 4-semialdehyde + NADH + H+ (R01773, EC 1.1.1.3). Catalysed by bifunctional aspartokinase / homoserine dehydrogenase 1: thrA; bifunctional aspartokinase / homoserine dehydrogenase 2: PSM_A0303. Alternatively: L-Homoserine + NADP+ <=> L-Aspartate 4-semialdehyde + NADPH + H+ (R01775, EC 1.1.1.3). Catalysed by bifunctional aspartokinase / homoserine dehydrogenase 1: thrA; bifunctional aspartokinase / homoserine dehydrogenase 2: PSM_A0303.
4) L-Homoserine => O-Phospho-L-homoserine. ATP + L-Homoserine <=> ADP + O-Phospho-L-homoserine (R01771, EC 2.7.1.39). Catalysed by homoserine kinase: thrB (PSM_A0698).
5) O-Phospho-L-homoserine => L-Threonine. O-Phospho-L-homoserine + H2O <=> L-Threonine + Orthophosphate (R01466, EC 4.2.3.1). Catalysed by threonine synthase: thrC (PSM_A0699).

Serine biosynthesis, glycerate-3P => serine (module M00020, complete in this genome):
1) 3-Phospho-D-glycerate <=> 3-Phosphonooxypyruvate. 3-Phospho-D-glycerate + NAD+ <=> 3-Phosphonooxypyruvate + NADH + H+ (R01513, EC 1.1.1.95). Catalysed by D-3-phosphoglycerate dehydrogenase / 2-oxoglutarate reductase: serA (PSM_A2397).
2) 3-Phosphonooxypyruvate <=> O-Phospho-L-serine. O-Phospho-L-serine + 2-Oxoglutarate <=> 3-Phosphonooxypyruvate + L-Glutamate (R04173, EC 2.6.1.52). Catalysed by phosphoserine aminotransferase: serC (PSM_A1465).
3) O-Phospho-L-serine => L-Serine. O-Phospho-L-serine + H2O <=> L-Serine + Orthophosphate (R00582, EC 3.1.3.3). Catalysed by phosphoserine phosphatase: serB (PSM_A2401).

Betaine biosynthesis, choline => betaine (module M00555, complete in this genome):
1) Choline => Betaine aldehyde. Choline + Acceptor <=> Betaine aldehyde + Reduced acceptor (R01025, EC 1.1.99.1). Catalysed by choline dehydrogenase: betA (PSM_B0493).
2) Betaine aldehyde => Betaine. Betaine aldehyde + NAD+ + H2O <=> Betaine + NADH + 2 H+ (R02565, EC 1.2.1.8). Catalysed by betaine-aldehyde dehydrogenase: betB (PSM_B0494). Alternatively: Betaine aldehyde + NADP+ + H2O <=> Betaine + NADPH + 2 H+ (R02566, EC 1.2.1.8). Catalysed by betaine-aldehyde dehydrogenase: betB.

Glycine cleavage system (module M00621, complete in this genome):
1) Glycine + Lipoylprotein <=> [Protein]-S8-aminomethyldihydrolipoyllysine + CO2 (R03425, EC 1.4.4.2). Catalysed by glycine cleavage system P protein (glycine dehydrogenase): gcvP (PSM_A0541).
2) [Protein]-S8-aminomethyldihydrolipoyllysine + Tetrahydrofolate <=> Dihydrolipoylprotein + 5,10-Methylenetetrahydrofolate + Ammonia (R04125, EC 2.1.2.10). Catalysed by glycine cleavage system T protein (aminomethyltransferase): gcvT (PSM_A0539).
3) Dihydrolipoylprotein => Lipoylprotein. Dihydrolipoylprotein + NAD+ <=> Lipoylprotein + NADH + H+ (R03815, EC 1.8.1.4). Catalysed by dihydrolipoyl dehydrogenase: lpd (PSM_A2702), PSM_A2304.
4) From the substrate of step 2: Glycine + Tetrahydrofolate => Ammonia + 5,10-Methylenetetrahydrofolate. Glycine + Tetrahydrofolate + NAD+ <=> 5,10-Methylenetetrahydrofolate + Ammonia + CO2 + NADH + H+ (R01221, EC 1.4.1.27). Catalysed by glycine cleavage system P protein (glycine dehydrogenase): gcvP; dihydrolipoyl dehydrogenase: lpd, PSM_A2304; glycine cleavage system T protein (aminomethyltransferase): gcvT; glycine cleavage system H protein: gcvH (PSM_A0540).

Further reactions:
Glycine <=> L-Serine. 5,10-Methylenetetrahydrofolate + Glycine + H2O <=> Tetrahydrofolate + L-Serine (R00945, EC 2.1.2.1). Catalysed by glycine hydroxymethyltransferase: glyA (PSM_A0700).
L-Serine => Pyruvate. L-Serine <=> Pyruvate + Ammonia (R00220, EC 4.3.1.17, 4.3.1.19). Catalysed by L-serine dehydratase: sdaA (PSM_A1862); threonine dehydratase: ilvA (PSM_A0258).
L-2,4-Diaminobutanoate => 1,3-Diaminopropane. L-2,4-Diaminobutanoate <=> 1,3-Diaminopropane + CO2 (R07650, EC 4.1.1.86). Catalysed by L-2,4-diaminobutyrate decarboxylase: PSM_B0022.
L-Threonine <=> Glycine. L-Threonine <=> Glycine + Acetaldehyde (R00751, EC 4.1.2.48). Catalysed by threonine aldolase: ltaE (PSM_B0366).
Glycine <=> L-2-Amino-3-oxobutanoic acid. Acetyl-CoA + Glycine <=> CoA + L-2-Amino-3-oxobutanoic acid (R00371, EC 2.3.1.29). Catalysed by glycine C-acetyltransferase: kbl (PSM_A0770).
Aminoacetone => Methylglyoxal. Aminoacetone + H2O + Oxygen <=> Methylglyoxal + Ammonia + Hydrogen peroxide (R02529, EC 1.4.3.4). Catalysed by monoamine oxidase: PSM_A1719.
Glycine <=> L-Allothreonine. L-Allothreonine <=> Glycine + Acetaldehyde (R06171, EC 4.1.2.48). Catalysed by threonine aldolase: ltaE.
L-Threonine => 2-Oxobutanoate. L-Threonine <=> 2-Oxobutanoate + Ammonia (R00996, EC 4.3.1.19). Catalysed by threonine dehydratase: ilvA.
L-Threonine => L-2-Amino-3-oxobutanoic acid. L-Threonine + NAD+ <=> L-2-Amino-3-oxobutanoic acid + NADH + H+ (R01465, EC 1.1.1.103). Catalysed by threonine 3-dehydrogenase: tdh (PSM_A0771).
L-Serine <=> D-Serine (R00589, EC 5.1.1.10). Catalysed by amino-acid racemase: PSM_A0877.
L-Serine => Phosphatidylserine. CDP-diacylglycerol + L-Serine <=> CMP + Phosphatidylserine (R01800, EC 2.7.8.8). Catalysed by CDP-diacylglycerol---serine O-phosphatidyltransferase: pssA (PSM_A1321).
L-Serine => L-Tryptophan. L-Serine + Indoleglycerol phosphate <=> L-Tryptophan + D-Glyceraldehyde 3-phosphate + H2O (R02722, EC 4.2.1.20). Catalysed by tryptophan synthase alpha chain: trpA (PSM_A1708); tryptophan synthase beta chain: trpB (PSM_A1707).
D-Glycerate <=> Hydroxypyruvate. D-Glycerate + NAD+ <=> Hydroxypyruvate + NADH + H+ (R01388, EC 1.1.1.29, 1.1.1.81). Catalysed by glycerate dehydrogenase: PSM_A2599; glyoxylate/hydroxypyruvate reductase: PSM_A0980.
D-Glycerate <=> Hydroxypyruvate. D-Glycerate + NADP+ <=> Hydroxypyruvate + NADPH + H+ (R01392, EC 1.1.1.79, 1.1.1.81). Catalysed by glyoxylate/hydroxypyruvate reductase: PSM_A0980.
D-Glycerate => 3-Phospho-D-glycerate. ATP + D-Glycerate <=> ADP + 3-Phospho-D-glycerate (R01514, EC 2.7.1.31). Catalysed by D-glycerate 3-kinase: PSM_B0462.
2-Phospho-D-glycerate <=> 3-Phospho-D-glycerate (R01518, EC 5.4.2.11, 5.4.2.12). Catalysed by 2,3-bisphosphoglycerate-dependent phosphoglycerate mutase: PSM_A2178; 2,3-bisphosphoglycerate-independent phosphoglycerate mutase: gpmM (PSM_A2726).

Compounds on the reference map, across all species:
CO2; Ammonia; Pyruvate; Glycine; Glyoxylate; L-Aspartate; L-Serine; L-Tryptophan; L-Cysteine; Tetrahydrofolate; 2-Oxobutanoate; Choline; 5,10-Methylenetetrahydrofolate; Hydroxypyruvate; L-Threonine; 3-Phospho-D-glycerate; Sarcosine; D-Glycerate; L-Homoserine; Creatine; 5-Aminolevulinate; L-Aspartate 4-semialdehyde; Methylglyoxal; Betaine aldehyde; Guanidinoacetate; 2-Phospho-D-glycerate; Betaine; D-Serine; 1,3-Diaminopropane; O-Phospho-L-serine; N,N-Dimethylglycine; O-Phospho-L-homoserine; [Protein]-S8-aminomethyldihydrolipoyllysine; D-Lombricine; Aminoacetone; Lipoylprotein; L-Cystathionine; Phosphatidylserine; N-Phospho-D-lombricine; Dihydrolipoylprotein; 4-Phospho-L-aspartate; (R)-1-Aminopropan-2-ol; 3-Phosphonooxypyruvate; L-2,4-Diaminobutanoate; L-2-Amino-3-oxobutanoic acid; Hydroxyacetone; L-Allothreonine; Ectoine; N(gamma)-Acetyldiaminobutyrate; 5-Hydroxyectoine; N(alpha)-Acetyl-L-2,4-diaminobutyrate

Modules complete in this genome:
Serine biosynthesis, glycerate-3P => serine (M00020)
Threonine biosynthesis, aspartate => homoserine => threonine (M00018)
Betaine biosynthesis, choline => betaine (M00555)
Glycine cleavage system (M00621)
